# Glutathione metabolism - Asticcacaulis sp. MM231
KEGG pathway astm00480
Organism: Asticcacaulis sp. MM231 (Prokaryotes > Bacteria > Alphaproteobacteria > Asticcacaulis)
Derived from the reference map by orthology, which does not show that the pathway is active here.
Only part of this genome's gene assignments is listed here.
Class: Metabolism > Metabolism of other amino acids

[Glutathione biosynthesis, glutamate => glutathione (module M00118, complete in this genome)]
Step 1: L-Glutamate => gamma-L-Glutamyl-L-cysteine. ATP + L-Glutamate + L-Cysteine <=> ADP + Orthophosphate + gamma-L-Glutamyl-L-cysteine (R00894, EC 6.3.2.2). Catalysed by glutamate---cysteine ligase: egtA (MMA231_02218).
Step 2: gamma-L-Glutamyl-L-cysteine => Glutathione. ATP + gamma-L-Glutamyl-L-cysteine + Glycine <=> ADP + Orthophosphate + Glutathione (R00497, EC 6.3.2.3). Catalysed by glutathione synthase: gshB (MMA231_00257).

[Further reactions]
NADPH + Glutathione disulfide => NADP+ + Glutathione. 2 Glutathione + NADP+ <=> Glutathione disulfide + NADPH + H+ (R00115, EC 1.8.1.7). Catalysed by glutathione reductase (NADPH): garB (MMA231_02288).
Glutathione => Glutathione disulfide. Hydrogen peroxide + 2 Glutathione <=> Glutathione disulfide + 2 H2O (R00274, EC 1.11.1.9). Catalysed by glutathione peroxidase: btuE (MMA231_01319).
Glutathione => Cys-Gly + L-Glutamate. Glutathione + H2O <=> Cys-Gly + L-Glutamate (R00494, EC 3.4.19.13). Catalysed by gamma-glutamyltranspeptidase / glutathione hydrolase: ggt (MMA231_01165).
Cys-Gly => Glycine + L-Cysteine. Cys-Gly + H2O <=> L-Cysteine + Glycine (R00899, EC 3.4.11.1, 3.4.11.2). Catalysed by leucyl aminopeptidase: pepA_1 (MMA231_00488), pepA_2 (MMA231_01784); aminopeptidase N: pepN_1 (MMA231_03120).
Glutathione + L-Amino acid => (5-L-Glutamyl)-L-amino acid + Cys-Gly. Glutathione + L-Amino acid <=> Cys-Gly + (5-L-Glutamyl)-L-amino acid (R01262, EC 2.3.2.2). Catalysed by gamma-glutamyltranspeptidase / glutathione hydrolase: ggt.
RX + Glutathione => R-S-Glutathione. RX + Glutathione <=> Halide + R-S-Glutathione (R03522, EC 2.5.1.18). Catalysed by glutathione S-transferase: yfcG_1 (MMA231_00474).
R-S-Glutathione => R-S-Cysteinylglycine + L-Glutamate. R-S-Glutathione + H2O <=> R-S-Cysteinylglycine + L-Glutamate (R03916, EC 2.3.2.2). Catalysed by gamma-glutamyltranspeptidase / glutathione hydrolase: ggt.
R-S-Cysteinylglycine => S-Substituted L-cysteine + Glycine. R-S-Cysteinylglycine + H2O <=> S-Substituted L-cysteine + Glycine (R04951, EC 3.4.11.1, 3.4.11.2). Catalysed by leucyl aminopeptidase: pepA_1, pepA_2; aminopeptidase N: pepN_1.
Glutathione => Glutathione disulfide. 2 Glutathione + ROOH <=> Glutathione disulfide + H2O + ROH (R12578, EC 1.11.1.27). Catalysed by glutaredoxin/glutathione-dependent peroxiredoxin: garA (MMA231_02203).
NADP+ => NADPH. Isocitrate + NADP+ <=> 2-Oxoglutarate + CO2 + NADPH + H+ (R00267, EC 1.1.1.42). Catalysed by isocitrate dehydrogenase: icd (MMA231_02858).
NADP+ => NADPH. beta-D-Glucose 6-phosphate + NADP+ <=> D-Glucono-1,5-lactone 6-phosphate + NADPH + H+ (R02736, EC 1.1.1.363, 1.1.1.49). Catalysed by glucose-6-phosphate 1-dehydrogenase: zwf (MMA231_03114).
L-Ornithine => Putrescine. L-Ornithine <=> Putrescine + CO2 (R00670, EC 4.1.1.17). Catalysed by ornithine decarboxylase: ldc (MMA231_00350).

[Modules complete in this genome]
Glutathione biosynthesis, glutamate => glutathione (M00118)
